One subsystem of PST_pao1_temp_biomass (gregmedlock/psy_recon), a genome-scale metabolic model of an organism or community that the file does not name: 7 reactions and 5 genes.
The model file names no subsystems; reactions are grouped by the subsystem or pathway that their identifiers have in BiGG, VMH, KEGG or MetaCyc, so a group may be only a fragment of its pathway.

1. L-Leucine:2-oxoglutarate aminotransferase, EC 2.6.1.42, 2.6.1.6, 2.6.1.67
   2-Oxoglutarate + L-Leucine <=> L-Glutamate + 4MOP  (cytosol)
   Genes: PSPTO_1332

2. L-Valine:2-oxoglutarate aminotransferase, EC 2.6.1.42, 2.6.1.6
   2-Oxoglutarate + L-Valine <=> L-Glutamate + 3-Methyl-2-oxobutanoate  (cytosol)
   Genes: PSPTO_1332

3. L-Isoleucine:2-oxoglutarate aminotransferase, EC 2.6.1.42
   2-Oxoglutarate + L-Isoleucine <=> L-Glutamate + 3MOP  (cytosol)
   Genes: PSPTO_1332

4. (S)-3-Hydroxy-3-methylglutaryl-CoA hydro-lyase (trans-3-methylglutaconyl-CoA-forming), EC 4.2.1.18
   HMG-CoA <=> H2O + 3-Methylglutaconyl-CoA  (cytosol)
   Genes: PSPTO_2737

5. 3-Methylbutanoyl-CoA:(acceptor) 2,3-oxidoreductase, EC 1.3.8.4, 1.3.99.10, 1.3.99.3
   FADH2 + Dimethylacryloyl-CoA => FAD + H+ + Isovaleryl-CoA  (cytosol)
   Genes: PSPTO_2739

6. L-Alanine:3-oxopropanoate aminotransferase, EC 2.6.1.18
   L-Alanine + 3-Oxo-2-methylpropanoate <=> Pyruvate + L-3-Amino-isobutyrate  (cytosol)
   Genes: PSPTO_0774

7. (2S,3S)-3-hydroxy-2-methylbutanoyl-CoA:NAD+ oxidoreductase, EC 1.1.1.178, 1.1.1.35
   NAD + 2-methyl-3-hydroxy-butyryl-CoA <=> NADH + H+ + 2-Methylacetoacetyl-CoA  (cytosol)
   Genes: PSPTO_2210

Genes: PSPTO_1332, PSPTO_2737, PSPTO_2739, PSPTO_0774, PSPTO_2210

Subsystem: Valine, leucine and isoleucine degradation